One subsystem of BiGGr 562_59070, a genome-scale metabolic model of Escherichia coli (genome 562.59070): 19 reactions and 25 genes.
The model file names no subsystems; reactions are grouped by the subsystem or pathway that their identifiers have in BiGG, VMH, KEGG or MetaCyc, so a group may be only a fragment of its pathway.

1. succinyl-diaminopimelate desuccinylase, EC 3.5.1.18
   water + N-(3-carboxylatopropionyl)-LL-2,6-diaminopimelate(2-) → (2S,6S)-2,6-diaminopimelic acid dizwitterion + succinate(2-)  (cytosol)
   Genes: LKCBGMGM_01317

2. diaminopimelate epimerase, EC 5.1.1.7
   (2S,6S)-2,6-diaminopimelic acid dizwitterion ⇌ meso-2,6-diaminopimelic acid dizwitterion  (cytosol)
   Genes: LKCBGMGM_04621

3. diaminopimelate decarboxylase, EC 4.1.1.20
   meso-2,6-diaminopimelic acid dizwitterion + hydron → carbon dioxide + L-lysinium(1+)  (cytosol)
   Genes: LKCBGMGM_00965

4. lysine 2,3-aminomutase, EC 5.4.3.2
   L-lysinium(1+) ⇌ (3S)-3,6-diammoniohexanoate  (cytosol)
   Genes: LKCBGMGM_04268

5. lysine decarboxylase, EC 4.1.1.18
   hydron + L-lysinium(1+) → cadaverine(2+) + carbon dioxide  (cytosol)
   Genes: LKCBGMGM_03865 or LKCBGMGM_04284

6. homoserine kinase, EC 2.7.1.39
   ATP(4-) + L-homoserine → ADP(3-) + hydron + O-phosphonato-L-homoserine(2-)  (cytosol)
   Genes: LKCBGMGM_04043

7. aspartate kinase, EC 2.7.2.4
   L-aspartate(1-) + ATP(4-) ⇌ 4-phosphonato-L-aspartic acid(2-) + ADP(3-)  (cytosol)
   Genes: LKCBGMGM_04044 or LKCBGMGM_04480 or LKCBGMGM_04392

8. aspartate-semialdehyde dehydrogenase, EC 1.2.1.11
   L-aspartic acid 4-semialdehyde + NADP(3-) + hydrogenphosphate ⇌ 4-phosphonato-L-aspartic acid(2-) + hydron + NADPH(4-)  (cytosol)
   Genes: LKCBGMGM_00292

9. dihydrodipicolinate reductase (NADPH), EC 1.3.1.26
   (S)-2,3-dihydrodipicolinate(2-) + hydron + NADPH(4-) → NADP(3-) + (S)-2,3,4,5-tetrahydrodipicolinate(2-)  (cytosol)
   Genes: LKCBGMGM_04015

10. homoserine dehydrogenase (NADPH), EC 1.1.1.3
   L-homoserine + NADP(3-) ⇌ L-aspartic acid 4-semialdehyde + hydron + NADPH(4-)  (cytosol)
   Genes: LKCBGMGM_04480 or LKCBGMGM_04044

11. dihydrodipicolinate synthase
   L-aspartic acid 4-semialdehyde + pyruvate → (S)-2,3-dihydrodipicolinate(2-) + 2 water + hydron  (cytosol)
   Genes: LKCBGMGM_01307

12. L-allo-threonine dehydrogenase, EC 1.1.1.381
   L-allothreonine zwitterion + NADP(3-) ⇌ L-2-amino-3-oxobutanoic acid + hydron + NADPH(4-)  (cytosol)
   Genes: LKCBGMGM_02224

13. L-2-amino-3-oxobutanoate decarboxylation (spontaneous), EC 1.1.1.381
   L-2-amino-3-oxobutanoic acid + hydron → ammonioacetone + carbon dioxide  (cytosol)
   Genes: none (spontaneous)

14. aminopropanol dehydrogenase reversible, EC 1.1.1.75, 2.3.1.37
   ammonioacetone + hydron + NADH(2-) ⇌ (2R)-2-hydroxypropylammonium + NAD(1-)  (cytosol)
   Genes: LKCBGMGM_04475

15. tetrahydrodipicolinate succinylase, EC 2.3.1.117
   water + succinyl-CoA(5-) + (S)-2,3,4,5-tetrahydrodipicolinate(2-) → coenzyme A(4-) + L-2-succinylamino-6-oxoheptanedioate(3-)  (cytosol)
   Genes: LKCBGMGM_03886

16. succinyldiaminopimelate transaminase, EC 2.6.1.17
   2-oxoglutarate(2-) + N-(3-carboxylatopropionyl)-LL-2,6-diaminopimelate(2-) ⇌ L-glutamate(1-) + L-2-succinylamino-6-oxoheptanedioate(3-)  (cytosol)
   Genes: LKCBGMGM_00369 or LKCBGMGM_02532 or LKCBGMGM_01996 or LKCBGMGM_01152 or LKCBGMGM_03033

17. phospho-L-threonine phosphatase (periplasmic), EC 3.1.3
   water + O-phosphonato-L-threonine(2-) → hydrogenphosphate + L-threonine zwitterion  (periplasm)
   Genes: LKCBGMGM_04357 or LKCBGMGM_03631

18. L-allo-Threonine Aldolase
   L-allothreonine zwitterion → acetaldehyde + glycine  (cytosol)
   Genes: LKCBGMGM_01232 or LKCBGMGM_03070

19. Threonine aldolase, EC 4.1.2.48, 4.1.2.5
   L-threonine zwitterion → acetaldehyde + glycine  (cytosol)
   Genes: LKCBGMGM_01232 or LKCBGMGM_03070

Genes: LKCBGMGM_04268, LKCBGMGM_01317, LKCBGMGM_04621, LKCBGMGM_04015, LKCBGMGM_04043, LKCBGMGM_00369, LKCBGMGM_02532, LKCBGMGM_01996, LKCBGMGM_01152, LKCBGMGM_03033, LKCBGMGM_01307, LKCBGMGM_04044, LKCBGMGM_04480, LKCBGMGM_04392, LKCBGMGM_00292, LKCBGMGM_00965, LKCBGMGM_04357, LKCBGMGM_03631, LKCBGMGM_03865, LKCBGMGM_04284, LKCBGMGM_03886, LKCBGMGM_01232, LKCBGMGM_03070, LKCBGMGM_02224, LKCBGMGM_04475

Subsystem: Threonine and Lysine Metabolism